AGORA2 Streptococcus pyogenes Alab49: Aminosugar metabolism
Organism: Streptococcus pyogenes Alab49
12 reactions and 10 genes.

1. N-Acetylglucosamine Kinase (ACGAMK), EC 2.7.1.59
   N-acetyl-D-glucosamine + ATP => N-acetyl-D-glucosamine 6-phosphate(2-) + ADP + H+  (cytosol)

2. N-Acetylglucosamine-6-Phosphate Deacetylase (AGDC), EC 3.5.1.25
   N-acetyl-D-glucosamine 6-phosphate(2-) + H2O => Acetate + D-Glucosamine 6-phosphate  (cytosol)
   Genes: SPYALAB49_RS06980

3. Glucosamine-6-Phosphate Deaminase (G6PDA), EC 3.5.99.6
   D-Glucosamine 6-phosphate + H2O => D-Fructose 6-phosphate + Ammonium  (cytosol)
   Genes: SPYALAB49_RS05550

4. Glutamine-Fructose-6-Phosphate Transaminase (GF6PTA), EC 2.6.1.16
   D-Fructose 6-phosphate + L-glutamine => D-Glucosamine 6-phosphate + L-glutamate  (cytosol)
   Genes: SPYALAB49_RS04795

5. N-acetylmannosamine 6-phosphate epimerase (AMANAPEr), EC 5.1.3.9
   N-acetyl-D-mannosamine 6-phosphate(2-) <=> N-acetyl-D-glucosamine 6-phosphate(2-)  (cytosol)
   Genes: SPYALAB49_RS01195

6. N-Acetylneuraminate lyase (ACNML), EC 4.1.3.3
   N-acetylneuraminate => N-acetyl-D-mannosamine + Pyruvate  (cytosol)
   Genes: SPYALAB49_RS01220

7. N-Acetyl-D-Mannosamine Kinase (AMANK), EC 2.7.1.60
   N-acetyl-D-mannosamine + ATP => N-acetyl-D-mannosamine 6-phosphate(2-) + ADP + H+  (cytosol)
   Genes: SPYALAB49_RS01225 or SPYALAB49_RS06280

8. UDP-N-Acetylglucosamine Diphosphorylase (UAGDP), EC 2.7.7.23
   N-Acetyl-D-glucosamine 1-phosphate + H+ + UTP => Diphosphate + UDP-N-acetyl-alpha-D-glucosamine(2-)  (cytosol)
   Genes: SPYALAB49_RS01920 and SPYALAB49_RS01920

9. UDP-N-acetylglucosamine 2-epimerase (UAG2E), EC 5.1.3.14
   UDP-N-acetyl-alpha-D-glucosamine(2-) <=> UDP-N-acetyl-D-mannosamine  (cytosol)

10. beta-1,4-N-acetylmannosaminyltransferase (UACMAMAT), EC 2.4.1.187
   UDP-N-acetyl-D-mannosamine + Undecaprenyl diphospho N-acetyl-glucosamine <=> N-Acetyl-beta-D-mannosaminyl-1,4-N-acetyl-D- glucosaminyldiphosphoundecaprenol + H+ + UDP  (cytosol)

11. UDP-N-Acetylglucosamine 4-Epimerase (UAG4E), EC 5.1.3.7
   UDP-N-acetyl-alpha-D-glucosamine(2-) <=> UDP-N-acetyl-D-galactosamine(2-)  (cytosol)

12. UDP-N-acetylglucosamine 1-carboxyvinyltransferase (EC 2.5.1.7) (UAGCVT_r)
   Phosphoenolpyruvate + UDP-N-acetyl-alpha-D-glucosamine(2-) <=> phosphate + UDP-N-acetyl-3-O-(1-carboxyvinyl)-D-glucosamine  (cytosol)
   Genes: SPYALAB49_RS03010 or SPYALAB49_RS05400